Results_151015_negative_control_0.25_iMM904_NADcorrected_1127_FTHFLm_YPD_g_m_n_c (tlawrence3/Tasmanian-Devil): Nucleotide Salvage Pathway
Organism: Saccharomyces cerevisiae S288C
32 reactions and 14 genes.
The model file names no subsystems; reactions are grouped by the subsystem or pathway that their identifiers have in BiGG, VMH, KEGG or MetaCyc, so a group may be only a fragment of its pathway.

reaction | equation | compartment | EC | gene rule | PMID
R_ADK4: Adentylate kinase (ITP) | ITP ⇌ IDP | cytosol | - | ADK1 | -
R_AMPN: AMP nucleosidase | AMP → Adenine + alpha D Ribose 5 phosphate | cytosol | 3.2.2.4 | AMD1 or YBR284W or YJL070C | -
R_PUNP1: Purine-nucleoside phosphorylase (Adenosine) | Adenosine ⇌ Adenine + alpha D Ribose 1 phosphate | cytosol | 2.4.2.1 | PNP1 | -
R_PUNP3: Purine-nucleoside phosphorylase (Guanosine) | Guanosine ⇌ Guanine + alpha D Ribose 1 phosphate | cytosol | 2.4.2.1, 2.4.2.15 | PNP1 | -
R_PUNP4: Purine-nucleoside phosphorylase (Deoxyguanosine) | Deoxyguanosine ⇌ 2 Deoxy D ribose 1 phosphate + Guanine | cytosol | 2.4.2.1, 2.4.2.4 | PNP1 | -
R_DURIPP: Deoxyuridine phosphorylase | Deoxyuridine ⇌ 2 Deoxy D ribose 1 phosphate + Uracil | cytosol | 2.4.2.1, 2.4.2.2, 2.4.2.3 | PNP1 | -
R_PYNP2r: Pyrimidine-nucleoside phosphorylase (uracil) | Uridine ⇌ alpha D Ribose 1 phosphate + Uracil | cytosol | 2.4.2.2, 2.4.2.3 | - | -
R_PUNP5: Purine-nucleoside phosphorylase (Inosine) | Inosine ⇌ Hypoxanthine + alpha D Ribose 1 phosphate | cytosol | 2.4.2.1, 2.4.2.15 | PNP1 | -
R_PUNP7: Purine-nucleoside phosphorylase (Xanthosine) | Xanthosine ⇌ alpha D Ribose 1 phosphate + Xanthine | cytosol | 2.4.2.-, 2.4.2.1 | PNP1 | -
R_XPPT: Xanthine phosphoribosyltransferase | 5 Phospho alpha D ribose 1 diphosphate + Xanthine → Xanthosine 5 phosphate | cytosol | 2.4.2.22, 2.4.2.8 | XPT1 | -
R_NTD10: 5'-nucleotidase (XMP) | Xanthosine 5 phosphate → Xanthosine | cytosol | 3.1.3.5 | - | -
R_CMPN: CMP nucleosidase | CMP → Cytosine + alpha D Ribose 5 phosphate | cytosol | 3.2.2.10 | - | -
R_CSND: Cytosine deaminase | Cytosine → Uracil | cytosol | 3.5.4.1 | FCY1 | -
R_NTD3: 5'-nucleotidase (dCMP) | CMP → Deoxycytidine | cytosol | 3.1.3.5, 3.1.3.89 | - | -
R_DCYTD: Deoxycytidine deaminase | Deoxycytidine → Deoxyuridine | cytosol | 3.5.4.5 | CDD1 | -
R_DURIK1: Deoxyuridine kinase (ATP:Deoxyuridine) | Deoxyuridine → UMP | cytosol | 2.7.1.145, 2.7.1.21 | - | -
R_NTD1: 5'-nucleotidase (dUMP) | UMP → Deoxyuridine | cytosol | 3.1.3.5, 3.1.3.89 | - | -
R_NTD4: 5'-nucleotidase (CMP) | CMP → Cytidine | cytosol | 3.1.3.5, 3.1.3.91 | SDT1 | -
R_CYTD: Cytidine deaminase | Cytidine → Uridine | cytosol | 3.5.4.5 | CDD1 | -
R_URIK2: Uridine kinase (GTP:Uridine) | Uridine → UMP | cytosol | 2.7.1.48 | URK1 | -
R_CYTDK2: Cytidine kinase (GTP) | Cytidine → CMP | cytosol | 2.7.1.213, 2.7.1.48 | URK1 | -
R_NTD6: 5'-nucleotidase (dAMP) | AMP → Deoxyadenosine | cytosol | 3.1.3.5, 3.1.3.89 | - | -
R_NTD7: 5'-nucleotidase (AMP) | AMP → Adenosine | cytosol | 3.1.3.5 | - | -
R_ADNK1: Adenosine kinase | Adenosine → AMP | cytosol | 2.7.1.20, 2.7.1.74 | ADO1 | -
R_RNTR4: Ribonucleoside triphosphate reductase  UTP | Reduced_thioredoxin → Oxidized_thioredoxin | cytosol | 1.17.4.2 | TRX1 or TRX2 | -
R_GSNK: Guanosine kinase | Guanosine → GMP | cytosol | 2.7.1.73 | - | -
R_NTD8: 5'-nucleotidase (dGMP) | GMP → Deoxyguanosine | cytosol | 3.1.3.5, 3.1.3.89 | - | -
R_NTD9: 5'-nucleotidase (GMP) | GMP → Guanosine | cytosol | 3.1.3.5 | - | -
R_INSK: Insosine kinase | Inosine → IMP | cytosol | 2.7.1.73 | - | -
R_NTD11: 5'-nucleotidase (IMP) | IMP → Inosine | cytosol | 3.1.3.5, 3.1.3.99 | ISN1 | -
R_NTD5: 5'-nucleotidase (dTMP) | dTMP → Thymidine | cytosol | 3.1.3.35, 3.1.3.5, 3.1.3.89 | - | -
R_TMDK1: Thymidine kinase (ATP:thymidine) | Thymidine → dTMP | cytosol | 2.7.1.145, 2.7.1.21 | - | -